Path2Models BMID000000141128: Tyrosine metabolism
Organism: Pantoea sp. (strain At-9b)
14 reactions and 24 genes.
The model assigns no subsystems; reactions are grouped by the KEGG pathway of their KEGG reaction, so a group may be only a fragment of its pathway. Arrows are two-way because the pipeline did not curate directions.

- 2 H(+) + succinate(2-) + NADPH <-> 4-oxobutanoate + H2O + NADP(+) in the intracellular. Succinate-semialdehyde:NADP+ oxidoreductase (EC 1.2.1.16, 1.2.1.79), encoded by Pat9b_1385 or Pat9b_2488 or Pat9b_2542 or Pat9b_4544 or Pat9b_5803 or MetaCyc_GI0L_2547_MONOMER or MetaCyc_GI0L_4780_MONOMER.
- 2 H(+) + NADH(2-) + succinate(2-) <-> 4-oxobutanoate + H2O + NAD(+) in the intracellular. Succinate-semialdehyde:NAD+ oxidoreductase (EC 1.2.1.16, 1.2.1.24), encoded by Pat9b_1385 or Pat9b_2488 or Pat9b_2542 or Pat9b_4544 or Pat9b_5803 or MetaCyc_GI0L_4780_MONOMER.
- 3,4-dihydroxyphenylethyleneglycol + NAD(+) <-> H(+) + NADH(2-) + 3,4-dihydroxymandelaldehyde in the intracellular. 3,4-dihydroxyphenylethyleneglycol:NAD+ oxidoreductase (EC 1.1.1.1), encoded by Pat9b_0932 or Pat9b_2178 or Pat9b_2644.
- 4-oxobutanoate + pyruvate <-> 4-hydroxy-2-ketopimelate in the intracellular. 4-hydroxy-2-oxo-heptandioate succinate semialdehyde-lyase (pyruvate-forming) (EC 4.1.2.-, 4.1.2.n4), encoded by Pat9b_1851 or Pat9b_4543.
- 2-oxohept-3-enedioate + H2O <-> 4-hydroxy-2-ketopimelate in the intracellular. R04895 (EC 4.2.1.-), encoded by Pat9b_1852.
- H2O + 2-Oxohept-3-enedioate <-> 4-hydroxy-2-ketopimelate in the intracellular. R04131 (EC 4.2.1.-), encoded by Pat9b_1852.
- 2-oxoglutarate + L-tyrosine zwitterion <-> 3-(4-hydroxyphenyl)pyruvate + L-glutamate in the intracellular. L-tyrosine:2-oxoglutarate aminotransferase (EC 2.6.1.1, 2.6.1.5, 2.6.1.57, 2.6.1.9), encoded by Pat9b_0400 or Pat9b_1346 or Pat9b_5560 or Pat9b_5718 or Pat9b_2564 or Pat9b_0302.
- CO(2) + homogentisate <-> 3-(4-hydroxyphenyl)pyruvate + dioxygen in the intracellular. 4-Hydroxyphenylpyruvate:oxygen oxidoreductase (hydroxylating,decarboxylating) (EC 1.13.11.27), encoded by Pat9b_3797.
- H(+) + H2O + dioxygen + L-tyrosine zwitterion <-> H(+) + NH4(+) + 3-(4-hydroxyphenyl)pyruvate + hydrogen peroxide in the intracellular. L-Tyrosine:oxygen oxidoreductase (deaminating) (EC 1.4.3.2), encoded by Pat9b_0302 or Pat9b_0400 or Pat9b_1346 or Pat9b_2564 or Pat9b_5560 or Pat9b_5718.
- pyruvate + L-tyrosine zwitterion <-> 3-(4-hydroxyphenyl)pyruvate + L-alanine zwitterion in the intracellular. L-tyrosine:pyruvate aminotransferase (EC 2.6.1.58), encoded by Pat9b_0302 or Pat9b_0400 or Pat9b_1346 or Pat9b_2564 or Pat9b_5560 or Pat9b_5718.
- H(+) + 4-maleylacetoacetate <-> homogentisate + dioxygen in the intracellular. Homogentisate:oxygen 1,2-oxidoreductase (decyclizing) (EC 1.13.11.5), no gene assigned.
- H(+) + 5-Carboxymethyl-2-hydroxymuconic semialdehyde <-> dioxygen + (3,4-dihydroxyphenyl)acetate in the intracellular. 3,4-Dihydroxyphenylacetate:oxygen 2,3-oxidoreductase (decyclizing) (EC 1.13.11.15), encoded by MetaCyc_GI0L_1911_MONOMER.
- 4-maleylacetoacetate <-> 4-fumarylacetoacetate(2-) in the intracellular. 4-Maleylacetoacetate cis-trans-isomerase (EC 5.2.1.2), no gene assigned.
- H2O + 4-fumarylacetoacetate(2-) <-> H(+) + acetoacetate + fumarate(2-) in the intracellular. 4-fumarylacetoacetate fumarylhydrolase (EC 3.7.1.2), encoded by MetaCyc_GI0L_1907_MONOMER or MetaCyc_GI0L_2276_MONOMER or MetaCyc_GI0L_3906_MONOMER.

Genes: Pat9b_3797, Pat9b_1385, Pat9b_2488, Pat9b_2542, Pat9b_4544, Pat9b_5803, MetaCyc_GI0L_4780_MONOMER, MetaCyc_GI0L_2547_MONOMER, Pat9b_0932, Pat9b_2178, Pat9b_2644, Pat9b_0400, Pat9b_1346, Pat9b_5560, Pat9b_5718, Pat9b_2564, Pat9b_0302, Pat9b_1852, Pat9b_1851, Pat9b_4543, MetaCyc_GI0L_1907_MONOMER, MetaCyc_GI0L_2276_MONOMER, MetaCyc_GI0L_3906_MONOMER, MetaCyc_GI0L_1911_MONOMER